One subsystem of SRR9219824.asm1 (Gibbons-Lab/2021_microbiome_course_data), a genome-scale metabolic model of an organism or community that the file does not name: 28 reactions and 31 genes.
The model file names no subsystems; reactions are grouped by the subsystem or pathway that their identifiers have in BiGG, VMH, KEGG or MetaCyc, so a group may be only a fragment of its pathway.

1. Adenylosuccinate synthase, EC 6.3.4.4
   L-Aspartate + GTP + IMP -> N6-(1,2-Dicarboxyethyl)-AMP + GDP + 2 H+ + Phosphate  (cytosol)
   Genes: k141_41_76
   Rhea 15753, 15754; KEGG R01135; MetaNetX MNXR95495

2. Adenylsuccinate lyase, EC 4.3.2.2
   N6-(1,2-Dicarboxyethyl)-AMP <-> AMP + Fumarate  (cytosol)
   Genes: k141_20_100 or k141_27_127
   Rhea 16853, 16854; KEGG R01083; MetaNetX MNXR95493

3. Adenylosuccinate lyase, EC 4.3.2.2
   (S)-2-[5-Amino-1-(5-phospho-D-ribosyl)imidazole-4-carboxamido]succinate <-> 5-Amino-1-(5-Phospho-D-ribosyl)imidazole-4-carboxamide + Fumarate  (cytosol)
   Genes: k141_20_100 or k141_27_127
   Rhea 23920, 23921; KEGG R04559; MetaNetX MNXR108966

4. Phosphoribosylaminoimidazolecarboxamide formyltransferase, EC 2.1.2.3
   10-Formyltetrahydrofolate + 5-Amino-1-(5-Phospho-D-ribosyl)imidazole-4-carboxamide <-> 5-Formamido-1-(5-phospho-D-ribosyl)imidazole-4-carboxamide + 5,6,7,8-Tetrahydrofolate  (cytosol)
   Genes: k141_27_56
   Rhea 22192, 22193; KEGG R04560; MetaNetX MNXR95639

5. IMP cyclohydrolase, EC 2.1.2.3, 3.5.4.10
   H2O + IMP <-> 5-Formamido-1-(5-phospho-D-ribosyl)imidazole-4-carboxamide  (cytosol)
   Genes: k141_27_56
   Rhea 18445, 18446; KEGG R01127; MetaNetX MNXR100783

6. Phosphoribosylglycinamide formyltransferase, EC 2.1.2.2
   10-Formyltetrahydrofolate + N1-(5-Phospho-D-ribosyl)glycinamide <-> N2-Formyl-N1-(5-phospho-D-ribosyl)glycinamide + H+ + 5,6,7,8-Tetrahydrofolate  (cytosol)
   Genes: k141_20_61 or k141_20_62 or k141_20_68
   Rhea 15053, 15054; KEGG R04325; MetaNetX MNXR99623

7. Phosphoribosylformylglycinamidine synthase, EC 6.3.5.3
   ATP + N2-Formyl-N1-(5-phospho-D-ribosyl)glycinamide + L-Glutamine + H2O -> ADP + 2-(Formamido)-N1-(5-phospho-D-ribosyl)acetamidine + L-Glutamate + 2 H+ + Phosphate  (cytosol)
   Genes: k141_20_66
   Rhea 17129, 17130; MetaNetX MNXR138721

8. Phosphoribosylaminoimidazole synthase, EC 6.3.3.1
   ATP + 2-(Formamido)-N1-(5-phospho-D-ribosyl)acetamidine -> ADP + 5-amino-1-(5-phospho-D-ribosyl)imidazole + H+ + Phosphate  (cytosol)
   Genes: k141_20_61 or k141_20_62
   Rhea 23032, 23033; MetaNetX MNXR138720

9. Phosphoribosylaminoimidazole carboxylase, EC 6.3.4.18
   5-amino-1-(5-phospho-D-ribosyl)imidazole + ATP + Bicarbonate -> 5-phosphoribosyl-5-carboxyaminoimidazole + ADP + H+ + Phosphate  (cytosol)
   Genes: k141_20_51 or k141_20_52
   Rhea 19317, 19318; MetaNetX MNXR95644

10. Phosphoribosylaminoimidazole carboxylase (mutase rxn), EC 5.4.99.18
   5-amino-1-(5-phospho-D-ribosyl)imidazole-4-carboxylate <-> 5-phosphoribosyl-5-carboxyaminoimidazole  (cytosol)
   Genes: k141_20_51
   Rhea 13193, 13194; KEGG R07405; MetaNetX MNXR95645

11. Fumarate dependent DHORD, EC 1.3.98.1
   (S)-Dihydroorotate + Fumarate -> Orotate + Succinate  (cytosol)
   Genes: k141_22_54
   Rhea 30059, 30060; KEGG R01867; MetaNetX MNXR97425

12. Orotate phosphoribosyltransferase, EC 2.4.2.10
   Orotidine 5'-phosphate + Diphosphate <-> Orotate + 5-Phospho-alpha-D-ribose 1-diphosphate  (cytosol)
   Genes: k141_20_337
   Rhea 10380, 10381; KEGG R01870; MetaNetX MNXR102231

13. Glutamine phosphoribosyldiphosphate amidotransferase, EC 2.4.2.14
   L-Glutamine + H2O + 5-Phospho-alpha-D-ribose 1-diphosphate -> L-Glutamate + Diphosphate + 5-Phospho-beta-D-ribosylamine  (cytosol)
   Genes: k141_20_63
   Rhea 14905, 14906; KEGG R01072; MetaNetX MNXR100287

14. Phosphoribosylglycinamide synthase, EC 6.3.4.13
   ATP + Glycine + 5-Phospho-beta-D-ribosylamine <-> ADP + N1-(5-Phospho-D-ribosyl)glycinamide + H+ + Phosphate  (cytosol)
   Genes: k141_20_61 or k141_20_62
   KEGG R04144; MetaNetX MNXR103139

15. GAR transformylase-T, EC 2.1.2.-
   ATP + Formate + N1-(5-Phospho-D-ribosyl)glycinamide -> ADP + N2-Formyl-N1-(5-phospho-D-ribosyl)glycinamide + H+ + Phosphate  (cytosol)
   Genes: k141_20_68
   Rhea 24829, 24830; KEGG R06974; MetaNetX MNXR100042

16. Aspartate carbamoyltransferase, EC 2.1.3.2
   L-Aspartate + Carbamoyl phosphate -> N-Carbamoyl-L-aspartate + H+ + Phosphate  (cytosol)
   Genes: k141_20_331 or k141_20_80
   Rhea 20013, 20014; KEGG R01397; MetaNetX MNXR96080

17. Dihydroorotase, EC 3.5.2.3
   (S)-Dihydroorotate + H2O <-> N-Carbamoyl-L-aspartate + H+  (cytosol)
   Genes: k141_20_331 or k141_20_333
   Rhea 24296, 24297; KEGG R01993; MetaNetX MNXR97428

18. CTP synthase (glutamine), EC 6.3.4.2
   ATP + L-Glutamine + H2O + UTP -> ADP + CTP + L-Glutamate + 2 H+ + Phosphate  (cytosol)
   Genes: k141_20_274
   Rhea 26426, 26427; KEGG R00573; MetaNetX MNXR96945

19. Dihydoorotic acid dehydrogenase (quinone8)
   (S)-Dihydroorotate + Ubiquinone-8 -> Orotate + Ubiquinol-8  (cytosol)
   Genes: k141_20_336 or k141_22_54
   Rhea 28687, 28688; MetaNetX MNXR97418

20. Dihydroorotic acid (menaquinone-8)
   (S)-Dihydroorotate + Menaquinone 8 -> Menaquinol 8 + Orotate  (cytosol)
   Genes: k141_20_336 or k141_22_54 or (k141_20_335 and k141_20_336)
   Rhea 29199, 29200; MetaNetX MNXR97421

21. Dihydoorotic acid dehydrogenase  irreversible, EC 1.3.99.11
   (S)-Dihydroorotate + O2 -> Hydrogen peroxide + Orotate  (cytosol)
   Genes: k141_20_336
   Rhea 15441, 15442; MetaNetX MNXR97426

22. IMP dehydrogenase, EC 1.1.1.205
   H2O + IMP + Nicotinamide adenine dinucleotide -> H+ + Nicotinamide adenine dinucleotide - reduced + Xanthosine 5'-phosphate  (cytosol)
   Genes: k141_20_355 or k141_43_25 or (k141_20_355 and k141_43_25)
   Rhea 11708, 11709; KEGG R01130; MetaNetX MNXR100830

23. GMP synthase, EC 6.3.5.2
   ATP + Ammonium + Xanthosine 5'-phosphate -> AMP + GMP + 2 H+ + Diphosphate  (cytosol)
   Genes: k141_20_250 or k141_43_282
   Rhea 18301, 18302; KEGG R01230; MetaNetX MNXR100383

24. Guanylate kinase  GMPdATP, EC 2.7.4.8
   DATP + GMP <-> DADP + GDP  (cytosol)
   Genes: k141_20_82
   MetaNetX MNXR100145

25. GMP synthase, EC 6.3.5.2
   ATP + L-Glutamine + H2O + Xanthosine 5'-phosphate -> AMP + L-Glutamate + GMP + 2 H+ + Diphosphate  (cytosol)
   Genes: k141_20_250 or k141_43_282
   Rhea 11680, 11681; KEGG R01231; MetaNetX MNXR100384

26. Orotidine-5'-phosphate decarboxylase, EC 4.1.1.23
   H+ + Orotidine 5'-phosphate -> CO2 + UMP  (cytosol)
   Genes: k141_20_334 or k141_20_337 or k141_20_81
   Rhea 11596, 11597; KEGG R00965; MetaNetX MNXR102190

27. Phosphoribosylaminoimidazolesuccinocarboxamide synthase, EC 6.3.2.6
   5-amino-1-(5-phospho-D-ribosyl)imidazole-4-carboxylate + L-Aspartate + ATP -> (S)-2-[5-Amino-1-(5-phospho-D-ribosyl)imidazole-4-carboxamido]succinate + ADP + H+ + Phosphate  (cytosol)
   Genes: k141_20_67
   Rhea 22628, 22629; KEGG R04591; MetaNetX MNXR108987

28. YUMP synthetase
   Alpha-D-Ribose 5-phosphate + Uracil <-> H2O + Pseudouridine 5 phosphate  (cytosol)
   Genes: k141_26_164 or k141_27_53 or k141_43_136 or k141_43_4 or (k141_26_164 and k141_27_53)
   MetaNetX MNXR103310

Genes: k141_20_100, k141_27_127, k141_41_76, k141_27_56, k141_20_51, k141_20_52, k141_20_331, k141_20_80, k141_20_274, k141_20_336, k141_22_54, k141_20_335, k141_20_333, k141_20_61, k141_20_62, k141_20_68, k141_20_82, k141_20_63, k141_20_250, k141_43_282, k141_20_355, k141_43_25, k141_20_334, k141_20_337, k141_20_81, k141_20_67, k141_20_66, k141_26_164, k141_27_53, k141_43_136, k141_43_4

Subsystem: Purine and Pyrimidine Biosynthesis